One subsystem of iJN678_acetate (SBGlab/PROMICON), a genome-scale metabolic model of an organism or community that the file does not name: 30 reactions and 9 genes.
The model file names no subsystems; reactions are grouped by the subsystem or pathway that their identifiers have in BiGG, VMH, KEGG or MetaCyc, so a group may be only a fragment of its pathway.

- 2 H+ + O2 + Octadecanoyl-ACP (n-C18:0ACP) + 2 Reduced ferredoxin -> 2 H2O + Cis-octadec-9-enoyl-[acyl-carrier protein] (n-C18 1) + 2 Oxidized ferredoxin in the cytosol. Stearoyl-CoA desaturase (delta-9 desaturase), encoded by SGL_RS15040.
- 1-octadec-9-enoyl-sn-glycerol 3-phosphate + Cis-octadec-9-enoyl-[acyl-carrier protein] (n-C18 1) -> Acyl carrier protein + 1,2-dioctadec-9-enoyl-sn-glycerol 3-phosphate in the cytosol. 1-octadec-enoyl-sn-glycerol 3-phosphate O-acyltransferase (n-C18 1), encoded by SGL_RS12400.
- H+ + 1,2-dioctadec-9-enoyl-sn-glycerol 3-phosphate + CTP -> Diphosphate + CDP-1,2-dioctadec-9-enoylglycerol in the cytosol. CDP-diacylglycerol synthetase (n-C18 1), encoded by SGL_RS07110.
- CDP-1,2-dioctadec-9-enoylglycerol + Glycerol 3-phosphate -> H+ + CMP + Phosphatidylglycerophosphate (dioctadec-9-enoyl, n-C18 1) in the cytosol. Phosphatidylglycerol synthase (n-C18 1), encoded by SGL_RS11680.
- H2O + Phosphatidylglycerophosphate (dioctadec-9-enoyl, n-C18 1) -> Phosphate + Phosphatidylglycerol (dioctadec-9-enoyl, n-C18 1) in the cytosol. Phosphatidylglycerol phosphate phosphatase (n-C18 1), no gene assigned.
- Cis-octadec-9-enoyl-[acyl-carrier protein] (n-C18 1) + Glycerol 3-phosphate -> Acyl carrier protein + 1-octadec-9-enoyl-sn-glycerol 3-phosphate in the cytosol. Glycerol-3-phosphate acyltransferase (C18 1), encoded by SGL_RS04070 or SGL_RS09225.
- 2 H+ + O2 + Cis-octadec-9-enoyl-[acyl-carrier protein] (n-C18 1) + 2 Reduced ferredoxin -> 2 H2O + Linoleoyl-ACP (n-C18 2ACP) + 2 Oxidized ferredoxin in the cytosol. Stearoyl-CoA desaturase (delta-12 desaturase), encoded by SGL_RS10130.
- 1-octadec-9-12-dienoyl-sn-glycerol 3-phosphate + Linoleoyl-ACP (n-C18 2ACP) -> Acyl carrier protein + 1,2-dioctadec-9-12-dienoyl-sn-glycerol 3-phosphate in the cytosol. 1-octadec-enoyl-sn-glycerol 3-phosphate O-acyltransferase (n-C18 2), encoded by SGL_RS12400.
- H+ + 1,2-dioctadec-9-12-dienoyl-sn-glycerol 3-phosphate + CTP -> Diphosphate + CDP-1,2-dioctadec-9-12-dienoylglycerol in the cytosol. CDP-diacylglycerol synthetase (n-C18 2), encoded by SGL_RS07110.
- CDP-1,2-dioctadec-9-12-dienoylglycerol + Glycerol 3-phosphate -> H+ + CMP + Phosphatidylglycerophosphate (dioctadec-9-12-dienoyl, n-C18 2) in the cytosol. Phosphatidylglycerol synthase (n-C18 2), encoded by SGL_RS11680.
- H2O + Phosphatidylglycerophosphate (dioctadec-9-12-dienoyl, n-C18 2) -> Phosphate + Phosphatidylglycerol (dioctadec-9-12-dienoyl, n-C18 2) in the cytosol. Phosphatidylglycerol phosphate phosphatase (n-C18 2), no gene assigned.
- Linoleoyl-ACP (n-C18 2ACP) + Glycerol 3-phosphate -> Acyl carrier protein + 1-octadec-9-12-dienoyl-sn-glycerol 3-phosphate in the cytosol. Glycerol-3-phosphate acyltransferase (C18 2), encoded by SGL_RS04070 or SGL_RS09225.
- 2 H+ + O2 + Linoleoyl-ACP (n-C18 2ACP) + 2 Reduced ferredoxin -> 2 H2O + 2 Oxidized ferredoxin + A-lineloyl-ACP (n-C18 3ACP) in the cytosol. Stearoyl-CoA desaturase (delta-15 desaturase), encoded by SGL_RS10825.
- 1-octadec-9-12-15-trienoyl-sn-glycerol 3-phosphate + A-lineloyl-ACP (n-C18 3ACP) -> Acyl carrier protein + 1,2-dioctadec-9-12-15-trienoyl-sn-glycerol 3-phosphate in the cytosol. 1-octadec-enoyl-sn-glycerol 3-phosphate O-acyltransferase (n-C18 3), encoded by SGL_RS12400.
- H+ + 1,2-dioctadec-9-12-15-trienoyl-sn-glycerol 3-phosphate + CTP -> Diphosphate + CDP-1,2-dioctadec-9-12-15-trienoylglycerol in the cytosol. CDP-diacylglycerol synthetase (n-C18 3), encoded by SGL_RS07110.
- CDP-1,2-dioctadec-9-12-15-trienoylglycerol + Glycerol 3-phosphate -> H+ + CMP + Phosphatidylglycerophosphate (dioctadec-9-12-15-trienoyl, n-C18 3) in the cytosol. Phosphatidylglycerol synthase (n-C18 3), encoded by SGL_RS11680.
- H2O + Phosphatidylglycerophosphate (dioctadec-9-12-15-trienoyl, n-C18 3) -> Phosphate + Phosphatidylglycerol (dioctadec-9-12-15-trienoyl, n-C18 3) in the cytosol. Phosphatidylglycerol phosphate phosphatase (n-C18 3), no gene assigned.
- A-lineloyl-ACP (n-C18 3ACP) + Glycerol 3-phosphate -> Acyl carrier protein + 1-octadec-9-12-15-trienoyl-sn-glycerol 3-phosphate in the cytosol. Glycerol-3-phosphate acyltransferase (C18 3), encoded by SGL_RS04070 or SGL_RS09225.
- 2 H+ + O2 + 2 Reduced ferredoxin + A-lineloyl-ACP (n-C18 3ACP) -> 2 H2O + OctadecatetraenoilACP + 2 Oxidized ferredoxin in the cytosol. Stearoyl-CoA desaturase (delta-6 desaturase), encoded by SGL_RS11885.
- 1-octadec-6-9-12-15-tetraenoyl-sn-glycerol 3-phosphate + OctadecatetraenoilACP -> Acyl carrier protein + 1,2-dioctadec-6-9-12-15-tetraenoyl-sn-glycerol 3-phosphate in the cytosol. 1-octadec-enoyl-sn-glycerol 3-phosphate O-acyltransferase (n-C18 4), encoded by SGL_RS12400.
- H+ + 1,2-dioctadec-6-9-12-15-tetraenoyl-sn-glycerol 3-phosphate + CTP -> Diphosphate + CDP-1,2-dioctadec-6-9-12-15-tetraenoylglycerol in the cytosol. CDP-diacylglycerol synthetase (n-C18 4), encoded by SGL_RS07110.
- CDP-1,2-dioctadec-6-9-12-15-tetraenoylglycerol + Glycerol 3-phosphate -> H+ + CMP + Phosphatidylglycerophosphate (dioctadec-6-9-12-15-tetraenoyl, n-C18 4) in the cytosol. Phosphatidylglycerol synthase (n-C18 4), encoded by SGL_RS11680.
- H2O + Phosphatidylglycerophosphate (dioctadec-6-9-12-15-tetraenoyl, n-C18 4) -> Phosphate + Phosphatidylglycerol (dioctadec-6-9-12-15-tetraenoyl, n-C18 4) in the cytosol. Phosphatidylglycerol phosphate phosphatase (n-C18 4), no gene assigned.
- OctadecatetraenoilACP + Glycerol 3-phosphate -> Acyl carrier protein + 1-octadec-6-9-12-15-tetraenoyl-sn-glycerol 3-phosphate in the cytosol. Glycerol-3-phosphate acyltransferase (C18 3), encoded by SGL_RS04070 or SGL_RS09225.
- 2 H+ + O2 + Linoleoyl-ACP (n-C18 2ACP) + 2 Reduced ferredoxin -> 2 H2O + G-linolenoilACP + 2 Oxidized ferredoxin in the cytosol. Stearoyl-CoA desaturase (delta-6 desaturase), encoded by SGL_RS11885.
- 1-octadec-6-9-12trienoyl-sn-glycerol 3-phosphate + G-linolenoilACP -> Acyl carrier protein + 1,2-dioctadec-6-9-12-trienoyl-sn-glycerol 3-phosphate in the cytosol. 1-octadec-enoyl-sn-glycerol 3-phosphate O-acyltransferase (n-C18 3), encoded by SGL_RS12400.
- H+ + 1,2-dioctadec-6-9-12-trienoyl-sn-glycerol 3-phosphate + CTP -> Diphosphate + CDP-1,2-dioctadec-6-9-12-trienoylglycerol in the cytosol. CDP-diacylglycerol synthetase (n-C18 3), encoded by SGL_RS07110.
- CDP-1,2-dioctadec-6-9-12-trienoylglycerol + Glycerol 3-phosphate -> H+ + CMP + Phosphatidylglycerophosphate (dioctadec-6-9-12-trienoyl, n-C18 3) in the cytosol. Phosphatidylglycerol synthase (n-C18 3), encoded by SGL_RS11680.
- H2O + Phosphatidylglycerophosphate (dioctadec-6-9-12-trienoyl, n-C18 3) -> Phosphate + Phosphatidylglycerol (dioctadec-6-9-12-trienoyl, n-C18 3) in the cytosol. Phosphatidylglycerol phosphate phosphatase (n-C18 3), no gene assigned.
- G-linolenoilACP + Glycerol 3-phosphate -> Acyl carrier protein + 1-octadec-6-9-12trienoyl-sn-glycerol 3-phosphate in the cytosol. Glycerol-3-phosphate acyltransferase (C18 4), encoded by SGL_RS04070 or SGL_RS09225.

Subsystem: Fatty acid biosynthesis